Glyoxylate and dicarboxylate metabolism in Lachnoclostridium nov ERR1203939
Subsystem of AGORA2 Lachnoclostridium nov ERR1203939, a genome-scale metabolic model of Lachnoclostridium nov ERR1203939, version 2.01. It holds 8 reactions and 13 genes.
Reactions are grouped by the subsystem they have in other AGORA2 strains.

reaction | equation | compartment | EC | gene rule | PMID
FDH: Formate Dehydrogenase | Formate + NAD+ → CO2 + NADH | cytoplasm | 1.2.1.2 | ERR1203939.contigs.RAST.CDS.3531 | -
GLXO1: Glyoxylate Oxidase | glyoxylate + H2O + NAD+ → 2 H+ + NADH + oxalate(2-) | cytoplasm | - | ERR1203939.contigs.RAST.CDS.2098 | -
HPYRI: hydroxypyruvate isomerase | 3-hydroxypyruvate ⇌ 2-Hydroxy-3-oxopropanoate | cytoplasm | 5.3.1.22 | ERR1203939.contigs.RAST.CDS.713 | -
TRSAR: tartronate semialdehyde reductase irreversible | 2-Hydroxy-3-oxopropanoate + H+ + NADH → D-glycerate + NAD+ | cytoplasm | - | ERR1203939.contigs.RAST.CDS.664 or ERR1203939.contigs.RAST.CDS.1365 or ERR1203939.contigs.RAST.CDS.3237 or ERR1203939.contigs.RAST.CDS.614 | -
TRSARry: tartronate semialdehyde reductase, NADP | 2-Hydroxy-3-oxopropanoate + H+ + NADPH ⇌ D-glycerate + NADP+ | cytoplasm | 1.1.1.60 | ERR1203939.contigs.RAST.CDS.614 or ERR1203939.contigs.RAST.CDS.664 or ERR1203939.contigs.RAST.CDS.3237 or ERR1203939.contigs.RAST.CDS.1365 | -
LCARS: lacaldehyde reductase (S-propane-1,2-diol forming) | H+ + (S)-lactaldehyde + NADH ⇌ (S)-propane-1,2-diol + NAD+ | cytoplasm | 1.1.1.77 | ERR1203939.contigs.RAST.CDS.2157 | -
PGLYCP: Phosphoglycolate Phosphatase | 2-phosphonatoglycolate(3-) + H2O → glycolate + phosphate | cytoplasm | 3.1.3.18 | ERR1203939.contigs.RAST.CDS.1595 or ERR1203939.contigs.RAST.CDS.3029 or ERR1203939.contigs.RAST.CDS.3934 | -
TARTD: L(+)-tartrate dehydratase | L-tartrate → H2O + Oxaloacetate | cytoplasm | 4.2.1.32 | ERR1203939.contigs.RAST.CDS.3357 or ERR1203939.contigs.RAST.CDS.3356 | -

Genes: ERR1203939.contigs.RAST.CDS.3531, ERR1203939.contigs.RAST.CDS.2098, ERR1203939.contigs.RAST.CDS.713, ERR1203939.contigs.RAST.CDS.2157, ERR1203939.contigs.RAST.CDS.1595, ERR1203939.contigs.RAST.CDS.3029, ERR1203939.contigs.RAST.CDS.3934, ERR1203939.contigs.RAST.CDS.3357, ERR1203939.contigs.RAST.CDS.3356, ERR1203939.contigs.RAST.CDS.664, ERR1203939.contigs.RAST.CDS.1365, ERR1203939.contigs.RAST.CDS.3237, ERR1203939.contigs.RAST.CDS.614